AGORA2 Acinetobacter baumannii 3990: Propanoate metabolism
Organism: Acinetobacter baumannii 3990
8 reactions and 9 genes.

1. Acetoacetyl Coenzyme A:Acetate Coa-Transferase, EC 6.2.1.16
   Acetoacetate + ATP + CoA → Acetoacetyl-CoA + AMP + Diphosphate  (cytosol)
   Genes: (AB3990_RS0116885 or AB3990_RS0105965) or ((AB3990_RS0105965 or AB3990_RS0116885) and unknown gene)

2. Acetate Coenzyme A Ligase (ADP-Forming), EC 6.2.1.13
   ATP + CoA + Propionate → ADP + phosphate + Propanoyl-CoA  (cytosol)
   Genes: AB3990_RS0108485 and unknown gene

3. 2-Methylcitrate Synthase, EC 2.3.3.5
   H2O + Oxaloacetate + Propanoyl-CoA → 2-methylcitrate(3-) + CoA + H+  (cytosol)
   Genes: AB3990_RS0108200

4. 2-methylcitrate dehydratase, EC 4.2.1.79
   2-methylcitrate(3-) → (Z)-but-2-ene-1,2,3-tricarboxylate + H2O  (cytosol)
   Genes: AB3990_RS0108195

5. 2-Methylisocitrate Dehydratase, EC 4.2.1.99
   (Z)-but-2-ene-1,2,3-tricarboxylate + H2O ⇌ (2S,3R)-3-hydroxybutane-1,2,3-tricarboxylate  (cytosol)
   Genes: AB3990_RS0104330

6. methylisocitrate lyase, EC 4.1.3.30
   (2S,3R)-3-hydroxybutane-1,2,3-tricarboxylate ⇌ Pyruvate + Succinate  (cytosol)
   Genes: AB3990_RS0108205

7. Phosphate acetyltransferase, EC 2.3.1.8
   phosphate + Propanoyl-CoA → CoA + Propanoyl phosphate  (cytosol)
   Genes: AB3990_RS0100650

8. Propionate kinase, EC 2.7.2.1
   ADP + Propanoyl phosphate ⇌ ATP + Propionate  (cytosol)
   Genes: AB3990_RS0100645